AGORA2 Mycoplasma pneumoniae PO1: Folate metabolism
Organism: Mycoplasma pneumoniae PO1
10 reactions and 11 genes.
Reactions are grouped by the subsystem they have in other AGORA2 strains.

1. 5-Formyltetrahydrofolate:L-glutamate N-formiminotransferase (5MTHFGLUNFT)
   5-formyltetrahydrofolate(2-) + L-glutamate <=> H+ + N-Formyl-L-glutamate + 5,6,7,8-Tetrahydrofolate  (cytoplasm)
   Genes: fmt [WP_014325594.1] or C680_RS03095

2. Dihydrofolate Reductase (DHFR), EC 1.5.1.3
   7,8-Dihydrofolate + H+ + NADPH <=> NADP+ + 5,6,7,8-Tetrahydrofolate  (cytoplasm)
   Genes: 1233262.3.512_12.peg or 1233262.3.536_12.peg

3. Glutamate formiminotransferase (EC 2.1.2.5) @ Glutamate formyltransferase (GLUFORT)
   5-Formiminotetrahydrofolate + L-glutamate <=> N-Formimidoyl-L-glutamate + H+ + 5,6,7,8-Tetrahydrofolate  (cytoplasm)
   Genes: fmt [WP_014325594.1] or C680_RS03095

4. Glycine Cleavage System (GLYCL), EC 2.1.2.10
   Glycine + NAD+ + 5,6,7,8-Tetrahydrofolate => CO2 + 5,10-Methylenetetrahydrofolate + NADH + Ammonium  (cytoplasm)

5. methylenetetrahydrofolate reductase NADPH2 (METFR), EC 1.5.1.20
   5-Methyltetrahydrofolate + NADP+ <=> 2 H+ + 5,10-Methylenetetrahydrofolate + NADPH  (cytoplasm)

6. Methylenetetrahydrofolate Dehydrogenase (NADP) (MTHFD), EC 1.5.1.5
   5,10-Methylenetetrahydrofolate + NADP+ <=> 5,10-Methenyltetrahydrofolate + NADPH  (cytoplasm)
   Genes: (EXC43_RS03810 [WP_014325285.1] or C680_RS00090) and C680_RS00090

7. Methenyltetrahydrofolate Cyclohydrolase (MTHFC), EC 3.5.4.9
   H2O + 5,10-Methenyltetrahydrofolate <=> 10-Formyltetrahydrofolate + H+  (cytoplasm)
   Genes: (C680_RS00090 or EXC43_RS03810 [WP_014325285.1]) and C680_RS00090

8. Methylenetetrahydrofolate Dehydrogenase (NAD) (MTHFD2), EC 1.5.1.5
   5,10-Methylenetetrahydrofolate + NAD+ <=> 5,10-Methenyltetrahydrofolate + NADH  (cytoplasm)

9. dihydrofolate reductase (DHFOR2), EC 1.5.1.3
   7,8-Dihydrofolate + NADP+ <=> Folate + NADPH  (cytoplasm)
   Genes: C680_RS01810 or EXC43_RS02115 [WP_010874677.1] or C680_RS01660

10. 5-Formethyltetrahydrofolate Cyclo-Ligase (FTHFCL), EC 6.3.3.2
   5-formyltetrahydrofolate(2-) + ATP => ADP + 5,10-Methenyltetrahydrofolate + phosphate  (cytoplasm)
   Genes: EXC43_RS01970 [WP_010874704.1] or C680_RS01950

Genes: fmt, C680_RS03095, C680_RS01810, EXC43_RS02115, C680_RS01660, 1233262.3.512_12.peg, 1233262.3.536_12.peg, EXC43_RS01970, C680_RS01950, C680_RS00090, EXC43_RS03810